Exchange/demand reaction in Streptococcus parauberis KCTC 11537
Subsystem of AGORA 1.03 Streptococcus parauberis KCTC 11537, a genome-scale metabolic model of Streptococcus parauberis KCTC 11537. It holds 159 reactions and 116 genes.

1. Demand for ATP, Cytosolic
   ATP + Water → ADP + proton + hydrogenphosphate  (cytosol)

2. DNA replication
   → DNA replication  (cytosol)
   Genes: g.3766.peg.2306 and (g.3766.peg.1112 or g.3766.peg.1685) and g.3766.peg.828 and g.3766.peg.2047 and g.3766.peg.1637 and unknown gene and g.3766.peg.1210 and (g.3766.peg.428 or g.3766.peg.690 or g.3766.peg.993) and g.3766.peg.512 and g.3766.peg.29 and g.3766.peg.938 and g.3766.peg.817 and g.3766.peg.764 and g.3766.peg.944 and g.3766.peg.595 and g.3766.peg.2014 and unknown gene and (g.3766.peg.2271 or g.3766.peg.1822) and g.3766.peg.1771 and g.3766.peg.996 and (g.3766.peg.1078 or g.3766.peg.757) and g.3766.peg.1780 and g.3766.peg.1333

3. Protein biosynthesis
   → Protein biosynthesis  (cytosol)
   Genes: g.3766.peg.1897 and g.3766.peg.2317 and g.3766.peg.1987 and g.3766.peg.1944 and g.3766.peg.795 and g.3766.peg.1259 and g.3766.peg.1422 and g.3766.peg.2311 and g.3766.peg.1507 and g.3766.peg.1244 and g.3766.peg.1035 and g.3766.peg.2126 and g.3766.peg.1647 and g.3766.peg.2261 and unknown gene and g.3766.peg.1826 and g.3766.peg.1724 and g.3766.peg.2254 and g.3766.peg.923 and g.3766.peg.1003 and g.3766.peg.1266 and g.3766.peg.2163 and g.3766.peg.1858 and g.3766.peg.1673 and g.3766.peg.579 and g.3766.peg.1827 and g.3766.peg.748 and g.3766.peg.1007 and g.3766.peg.1098 and g.3766.peg.2337 and g.3766.peg.674 and g.3766.peg.1399 and g.3766.peg.1674 and g.3766.peg.388 and g.3766.peg.2073 and g.3766.peg.1332 and g.3766.peg.2136 and g.3766.peg.1587 and g.3766.peg.1779 and g.3766.peg.306 and g.3766.peg.103 and g.3766.peg.2091 and g.3766.peg.1438 and g.3766.peg.1289 and g.3766.peg.2280 and g.3766.peg.1268 and (g.3766.peg.1130 or g.3766.peg.1915) and g.3766.peg.1034 and g.3766.peg.974 and g.3766.peg.1211 and g.3766.peg.1583 and g.3766.peg.893 and g.3766.peg.1169 and g.3766.peg.1691 and g.3766.peg.1038 and g.3766.peg.774 and unknown gene and g.3766.peg.1482 and g.3766.peg.1828 and g.3766.peg.1705 and g.3766.peg.1802 and unknown gene and g.3766.peg.1173 and g.3766.peg.1643 and g.3766.peg.1161 and g.3766.peg.1863 and g.3766.peg.1311 and g.3766.peg.1791 and (g.3766.peg.1806 or g.3766.peg.2258) and g.3766.peg.1887 and g.3766.peg.2141 and g.3766.peg.1713 and g.3766.peg.1625 and g.3766.peg.1145 and g.3766.peg.1788 and g.3766.peg.1550 and g.3766.peg.858

4. RNA transcription
   → RNA transcription  (cytosol)
   Genes: g.3766.peg.1164 and (g.3766.peg.1252 or g.3766.peg.1205) and unknown gene and (g.3766.peg.1859 or g.3766.peg.1879) and g.3766.peg.1996 and g.3766.peg.1419 and g.3766.peg.1860 and g.3766.peg.1260 and g.3766.peg.1584 and g.3766.peg.1634 and g.3766.peg.1214 and g.3766.peg.2092 and g.3766.peg.1731

Boundary reactions, cytosol, leaves the system: 2-(Hydroxymethyl)phenol; 4-Hydroxy-benzyl alcohol; 5-Methylthio-D-ribose; Hydroquinone; L-homocysteine.

Boundary reactions, cytosol, both ways: 4,5-dihydroxy-2,3-pentanedione; Produced biomass; Peptidoglycan polymer (n-1 subunits).

Boundary reactions, extracellular space, both ways: meso-2,6-Diaminoheptanedioate; 2-Dehydro-3-deoxy-D-gluconate; 2-Demethylmenaquinone 8; 2-Oxobutanoate; L-dopa; 3-methyl-2-oxopentanoate; 4-hydroxybenzoate; 5-hydroxy-L-tryptophan; acetate; acetaldehyde; N-acetyl-D-glucosamine; (R)-Acetoin; Adenine; L-alanine; L-alanyl-L-aspartate; L-alanyl-L-glutamine; L-alanyl-L-glutamate; L-alanylglycine; L-alanyl-L-histidine; L-alanyl-L-leucine; L-alanyl-L-threonine; L-arabinose; Arbutin; L-argininium(1+); Arsenobetaine; L-asparagine; L-aspartate(1-); Biotin; butyrate; calcium(2+); Cadmium; cellobiose; L-cysteinylglycine; Chloride; carbon dioxide; Co2+; cytosine; crotonobetaine; Cu2+; L-cysteine; Cytidine; 2-deoxyadenosine; Deoxycytidine; Deoxyguanosine; Diacetyl; dopaminium(1+); 2-deoxy-D-ribose; ethanol; Fe2+; Fe3+; Folate; Formate; D-Fructose; D-Galactose; galactitol; D-Glucosamine; gamma-butyrobetaine; glycolaldehyde; D-glucose; L-glutamine; L-glutamate(1-); Glycine; Glycyl-L-asparagine; Glycyl-L-aspartate; glycine betaine; Glycerol; Glycerol 3-phosphate; Gly-Cys; Glycyl-L-glutamine; Glycyl-L-glutamate; Glycylleucine; Glycyl-L-methionine; Glycylphenylalanine; Glycylproline; Glycyl-L-tyrosine; Guanine; proton; Water; Hg2+; L-histidine; histamium; L-isoleucine; potassium; (R)-lactate; (S)-lactate; Lactose; L-leucine; L-lysinium(1+); (S)-malate(2-); Maltose; Maltohexaose; maltotriose; D-Mannose; D-Methionine; L-methionine; L-methionyl-L-alanine; L-methionine-R-sulfoxide; L-Methionine Sulfoxide; magnesium; Mn2+; D-Mannitol; Menaquinone 8; Sodium; Nicotinate; Ammonium; Nitrite; Nitrate; O2; octadecanoate (n-C18:0); Ornithine; Lead; L-phenylalanine; Protoheme; hydrogenphosphate; (R)-Pantothenate; propionate; L-proline; Putrescine; Pyridoxamine; Pyridoxal; Pyridoxine; Ubiquinone-8; D-ribose; Riboflavin; Salicin; D-glucitol; L-serine; Siroheme; sulfate; Spermidine; serotonin(1+); Succinate; Sucrose; Thiamin; L-threonine; Thymidine; Trehalose; L-tryptophan; tryptaminium; tyraminium; L-tyrosine; uracil; Urea; Uridine; L-valine; Xanthine; Zinc.

Genes: g.3766.peg.2306, g.3766.peg.1112, g.3766.peg.1685, g.3766.peg.828, g.3766.peg.2047, g.3766.peg.1637, g.3766.peg.1210, g.3766.peg.428, g.3766.peg.690, g.3766.peg.993, g.3766.peg.512, g.3766.peg.29, g.3766.peg.938, g.3766.peg.817, g.3766.peg.764, g.3766.peg.944, g.3766.peg.595, g.3766.peg.2014, g.3766.peg.2271, g.3766.peg.1822, g.3766.peg.1771, g.3766.peg.996, g.3766.peg.1078, g.3766.peg.757, g.3766.peg.1780, g.3766.peg.1333, g.3766.peg.1897, g.3766.peg.2317, g.3766.peg.1987, g.3766.peg.1944, g.3766.peg.795, g.3766.peg.1259, g.3766.peg.1422, g.3766.peg.2311, g.3766.peg.1507, g.3766.peg.1244, g.3766.peg.1035, g.3766.peg.2126, g.3766.peg.1647, g.3766.peg.2261, g.3766.peg.1826, g.3766.peg.1724, g.3766.peg.2254, g.3766.peg.923, g.3766.peg.1003, g.3766.peg.1266, g.3766.peg.2163, g.3766.peg.1858, g.3766.peg.1673, g.3766.peg.579, g.3766.peg.1827, g.3766.peg.748, g.3766.peg.1007, g.3766.peg.1098, g.3766.peg.2337, g.3766.peg.674, g.3766.peg.1399, g.3766.peg.1674, g.3766.peg.388, g.3766.peg.2073, g.3766.peg.1332, g.3766.peg.2136, g.3766.peg.1587, g.3766.peg.1779, g.3766.peg.306, g.3766.peg.103, g.3766.peg.2091, g.3766.peg.1438, g.3766.peg.1289, g.3766.peg.2280, g.3766.peg.1268, g.3766.peg.1130, g.3766.peg.1915, g.3766.peg.1034, g.3766.peg.974, g.3766.peg.1211, g.3766.peg.1583, g.3766.peg.893, g.3766.peg.1169, g.3766.peg.1691, g.3766.peg.1038, g.3766.peg.774, g.3766.peg.1482, g.3766.peg.1828, g.3766.peg.1705, g.3766.peg.1802, g.3766.peg.1173, g.3766.peg.1643, g.3766.peg.1161, g.3766.peg.1863, g.3766.peg.1311, g.3766.peg.1791, g.3766.peg.1806, g.3766.peg.2258, g.3766.peg.1887, g.3766.peg.2141, g.3766.peg.1713, g.3766.peg.1625, g.3766.peg.1145, g.3766.peg.1788, g.3766.peg.1550, g.3766.peg.858, g.3766.peg.1164, g.3766.peg.1252, g.3766.peg.1205, g.3766.peg.1859, g.3766.peg.1879, g.3766.peg.1996, g.3766.peg.1419, g.3766.peg.1860, g.3766.peg.1260, g.3766.peg.1584, g.3766.peg.1634, g.3766.peg.1214, g.3766.peg.2092, g.3766.peg.1731